Nucleotide interconversion in Escherichia coli O104 H4 str 04 8351
Subsystem of AGORA2 Escherichia coli O104 H4 str 04 8351, a genome-scale metabolic model of Escherichia coli O104 H4 str 04 8351, version 2.01. It holds 86 reactions and 74 genes.

- 2,3-cyclic UMP(1-) + Water => 3-UMP(2-) + proton in the cytosol. 2,3-Cyclic UMP 3-nucleotidohydrolase (EC 3.1.4.16), encoded by EUDG_RS07300.
- 2,3-Cyclic CMP + Water => 3-cmp + proton in the cytosol. 2,3-Cyclic CMP 3-nucleotidohydrolase (EC 3.1.4.16), encoded by EUDG_RS07300.
- 2,3-Cyclic AMP + Water => 3-AMP(2-) + proton in the cytosol. 2,3-Cyclic AMP 3-nucleotidohydrolase (EC 3.1.4.16), encoded by EUDG_RS07300.
- 2,3-Cyclic GMP + Water => 3-GMP + proton in the cytosol. 2,3-Cyclic GMP 3-nucleotidohydrolase (EC 3.1.4.16), encoded by EUDG_RS07300.
- AMP + ATP <=> 2 ADP in the cytosol. Adenylate Kinase (EC 2.7.4.3), encoded by 1048265.3.4483_17.peg.
- AMP + GTP <=> ADP + GDP in the cytosol. Adentylate Kinase (GTP) (EC 2.7.4.10, 2.7.4.4), encoded by 1048265.3.4483_17.peg.
- ATP => 3,5-cyclic AMP(1-) + Diphosphate in the cytosol. Adenylate Cyclase (EC 4.6.1.1), encoded by (EUDG_RS13315 or EUDG_RS09535 or WP_000281680.1) or (EUDG_RS09535 or WP_000281680.1 or EUDG_RS13315).
- 3,5-cyclic AMP(1-) + Water => AMP + proton in the cytosol. 3, 5-Cyclic-Nucleotide Phosphodiesterase (EC 3.1.4.17, 3.1.4.53), encoded by EUDG_RS13415.
- ADPribose + Water => AMP + 2 proton + alpha-D-Ribose 5-phosphate in the cytosol. ADPribose Diphosphatase (EC 3.6.1.13), encoded by EUDG_RS13405 or WP_000917112.1.
- AMP + Water => Adenine + alpha-D-Ribose 5-phosphate in the cytosol. AMP nucleosidase (EC 3.2.2.4), encoded by EUDG_RS19345 or WP_001060231.1.
- Adenine + Water + proton => Hypoxanthine + Ammonium in the cytosol. adenine deaminase (EC 3.5.4.2), encoded by WP_001065695.1 or EUDG_RS10215.
- Water + Hypoxanthine + Nicotinamide adenine dinucleotide => proton + Nicotinamide adenine dinucleotide - reduced + Xanthine in the cytosol. hypoxanthine dehydrogenase (EC 1.17.1.4), encoded by EUDG_RS05060 or EUDG_RS14610 or EUDG_RS14605 or EUDG_RS14600.
- hydrogenphosphate + xanthosine <=> alpha-D-Ribose 1-phosphate + Xanthine in the cytosol. Purine-Nucleoside Phosphorylase (Xanthosine) (EC 2.4.2.-, 2.4.2.1), encoded by EUDG_RS06515 or EUDG_RS16785 or (WP_000224877.1 or WP_000084573.1).
- Adenosine + hydrogenphosphate <=> Adenine + alpha-D-Ribose 1-phosphate in the cytosol. Purine-Nucleoside Phosphorylase (Adenosine) (EC 2.4.2.1), encoded by EUDG_RS06515 or EUDG_RS16785 or (WP_000084573.1 or WP_000224877.1).
- P(1),P(4)-bis(5-adenosyl) tetraphosphate(4-) + Water => 2 ADP + 2 proton in the cytosol. Ap4A hydrolase (EC 3.6.1.41), encoded by EUDG_RS06210.
- Water + adenosine 3,5-bismonophosphate(4-) => AMP + hydrogenphosphate in the cytosol. 3, 5-Bisphosphate Nucleotidase (EC 3.1.3.7, 3.1.3.97), encoded by EUDG_RS07295.
- 3,5-Cyclic nucleotide + Water <=> Nucleoside 5-phosphate in the cytosol. 3,5-Cyclic-nucleotide 5-nucleotidohydrolase, encoded by EUDG_RS13415.
- ATP + Cytidine => ADP + CMP + proton in the cytosol. ATPcytidine 5-Phosphotransferase (EC 2.7.1.213, 2.7.1.48), encoded by EUDG_RS18860 or WP_001295424.1 or (WP_000808376.1 or EUDG_RS14955).
- Cytidine + GTP => CMP + GDP + proton in the cytosol. cytidine kinase (GTP) (EC 2.7.1.213, 2.7.1.48), encoded by EUDG_RS18860 or WP_001295424.1 or (WP_000808376.1 or EUDG_RS14955).
- ATP + CMP <=> ADP + CDP in the cytosol. Cytidylate Kinase (CMP) (EC 2.7.4.14, 2.7.4.25), encoded by WP_000125016.1 or EUDG_RS01885.
- AMP + CTP <=> ADP + CDP in the cytosol. adenylate kinase (CTP), encoded by 1048265.3.4483_17.peg.
- ATP + CDP <=> ADP + CTP in the cytosol. Nucleoside-Diphosphate Kinase (ATP:CDP) (EC 2.7.4.6), encoded by EUDG_RS16250 or WP_000963837.1.
- CTP + Water + proton => Ammonium + UTP in the cytosol. dCTP deaminase (EC 3.5.4.13), encoded by WP_001234767.1 or EUDG_RS18865.
- ATP + Ammonium + UTP => ADP + CTP + 2 proton + hydrogenphosphate in the cytosol. CTP Synthase (NH3) (EC 6.3.4.2), encoded by EUDG_RS15065 or (EUDG_RS12720 or WP_000207685.1).
- CTP + Reduced thioredoxin => dCTP + Water + Oxidized thioredoxin in the cytosol. ribonucleoside-triphosphate reductase (CTP) (EC 1.17.4.2), encoded by EUDG_RS07190.
- AMP + dCTP <=> ADP + dCDP in the cytosol. adenylate kinase (dCTP), encoded by 1048265.3.4483_17.peg.
- ATP + dCMP <=> ADP + dCDP in the cytosol. Cytidylate Kinase (dCMP) (EC 2.7.4.13, 2.7.4.14, 2.7.4.25), encoded by WP_000125016.1 or EUDG_RS01885.
- ATP + dCDP <=> ADP + dCTP in the cytosol. Nucleoside-Diphosphate Kinase (ATP:dCDP) (EC 2.7.4.6), encoded by EUDG_RS16250 or WP_000963837.1.
- dCTP + Water + proton => dUTP + Ammonium in the cytosol. dCTP deaminase (EC 3.5.4.13), encoded by WP_001234767.1 or EUDG_RS18865.
- AMP + dUTP <=> ADP + dUDP in the cytosol. adenylate kinase (dUTP), encoded by 1048265.3.4483_17.peg.
- ATP + dUDP <=> ADP + dUTP in the cytosol. Nucleoside-Diphosphate Kinase (ATP:dUDP) (EC 2.7.4.6), encoded by EUDG_RS16250 or WP_000963837.1.
- ATP + dUMP <=> ADP + dUDP in the cytosol. ATP:dUMP Phosphotransferase (EC 3.2.1.18), encoded by EUDG_RS10305 or WP_001295237.1 or EUDG_RS08080.
- Cytidine + UTP => CMP + proton + UDP in the cytosol. UTPcytidine 5-phosphotransferase (EC 2.7.1.48), encoded by EUDG_RS18860 or WP_001295424.1 or (EUDG_RS14955 or WP_000808376.1).
- ATP + UDP <=> ADP + UTP in the cytosol. Nucleoside-Diphosphate Kinase (ATP:UDP) (EC 2.7.4.6), encoded by 1048265.3.1903_16.peg.
- Reduced thioredoxin + UTP => dUTP + Water + Oxidized thioredoxin in the cytosol. ribonucleoside-triphosphate reductase (UTP) (EC 1.17.4.2), encoded by EUDG_RS07190.
- AMP + UTP <=> ADP + UDP in the cytosol. Uridine triphosphate:AMP phosphotransferase (EC 2.7.4.10), encoded by 1048265.3.4483_17.peg.
- CDP + Reduced thioredoxin => dCDP + Water + Oxidized thioredoxin in the cytosol. Ribonucleoside-Diphosphate Reductase (CDP) (EC 1.17.4.1), encoded by EUDG_RS18080 or (EUDG_RS15620 and EUDG_RS15615 and EUDG_RS15625) or EUDG_RS18085.
- ATP + dGMP <=> ADP + dGDP in the cytosol. Deoxyguanylate Kinase (dGMP:ATP) (EC 2.7.4.12, 2.7.4.13, 2.7.4.8), encoded by (EUDG_RS08080 or WP_001295237.1 or EUDG_RS10305) or (EUDG_RS08080 or EUDG_RS10305 or WP_001295237.1).
- AMP + dGTP <=> ADP + dGDP in the cytosol. adenylate kinase (dGTP), encoded by 1048265.3.4483_17.peg.
- ATP + dGDP <=> ADP + dGTP in the cytosol. Nucleoside-Diphosphate Kinase (ATP:dGDP) (EC 2.7.4.6), encoded by EUDG_RS16250 or WP_000963837.1.
- dGTP + Water => Deoxyguanosine + triphosphate(5-) in the cytosol. Nucleoside triphosphate tripolyhydrolase (EC 3.1.5.1), encoded by WP_000057094.1.
- AMP + triphosphate(5-) <=> ADP + Diphosphate in the cytosol. adenylate kinase (Inorganic triphosphate) (EC 2.7.4.3), encoded by EUDG_RS04160 or WP_001220233.1.
- ATP + Deoxyuridine => ADP + dUMP + proton in the cytosol. Deoxyuridine Kinase (ATP:Deoxyuridine) (EC 2.7.1.145, 2.7.1.21), encoded by (EUDG_RS23755 or WP_000068079.1) or WP_001173673.1.
- dUMP + 5,10-Methylenetetrahydrofolate => 7,8-Dihydrofolate + dTMP in the cytosol. Thymidylate Synthase (EC 2.1.1.45), encoded by 1048265.3.2203_20.peg.
- ATP + dTMP => ADP + dTDP in the cytosol. DTMP Kinase (EC 2.7.4.12, 2.7.4.13, 2.7.4.9), encoded by EUDG_RS24330 or WP_001257000.1.
- AMP + dTTP <=> ADP + dTDP in the cytosol. adenylate kinase (dTTP), encoded by 1048265.3.4483_17.peg.
- ATP + dTDP <=> ADP + dTTP in the cytosol. Nucleoside-Diphosphate Kinase (ATP:dTDP) (EC 2.7.4.6), encoded by EUDG_RS16250 or WP_000963837.1.
- Deoxyuridine + hydrogenphosphate <=> 2-Deoxy-D-ribose 1-phosphate + uracil in the cytosol. Deoxyuridine Phosphorylase (EC 2.4.2.1, 2.4.2.2, 2.4.2.3, 2.4.2.4), encoded by EUDG_RS06515 or (WP_000224877.1 or WP_000084573.1).
- Guanosine 3-diphosphate 5-triphosphate + Water => proton + hydrogenphosphate + Guanosine 3,5-bis(diphosphate) in the cytosol. guanosine-5-triphosphate,3-diphosphate diphosphatase (EC 3.6.1.40), encoded by EUDG_RS09675 or WP_001384924.1.
- Water + Guanosine 3,5-bis(diphosphate) => GDP + Diphosphate in the cytosol. guanosine-3,5-bis(diphosphate) 3-diphosphatase (EC 3.1.7.2), encoded by EUDG_RS10295 or EUDG_RS15045.
- Water + Inosine => Hypoxanthine + D-ribose in the cytosol. Inosine hydrolase (EC 3.2.2.8), encoded by EUDG_RS18410 or EUDG_RS06305.
- ATP + GDP <=> ADP + GTP in the cytosol. Nucleoside-Diphosphate Kinase (ATP:GDP) (EC 2.7.4.6), encoded by EUDG_RS16250 or WP_000963837.1.
- ATP + dIDP <=> ADP + dITP(4-) in the cytosol. Nucleoside-Diphosphate Kinase (ATP:DIDP) (EC 2.7.4.6), encoded by WP_000963837.1.
- ATP + Nucleoside phosphate <=> ADP + Nucleoside diphosphate in the cytosol. ATP:nucleoside-phosphate phosphotransferase, encoded by EUDG_RS08080 or WP_001295237.1 or EUDG_RS10305.
- dAMP(2-) + Water => 2-deoxyadenosine + hydrogenphosphate in the cytosol. 5-Nucleotidase (dAMP) (EC 3.1.3.5, 3.1.3.89), encoded by EUDG_RS04130.
- 2-deoxyadenosine + Water + proton => Deoxyinosine + Ammonium in the cytosol. Deoxyadenosine Deaminase (EC 3.5.4.4), encoded by WP_000567490.1 or EUDG_RS21450.
- AMP + Water => Adenosine + hydrogenphosphate in the cytosol. 5-Nucleotidase (AMP) (EC 3.1.3.5), encoded by EUDG_RS04130.
- Adenosine + ATP => ADP + AMP + proton in the cytosol. Adenosine Kinase (EC 2.7.1.20, 2.7.1.74), encoded by EUDG_RS05960 or WP_001269527.1.
- dGMP + Water => Deoxyguanosine + hydrogenphosphate in the cytosol. 5-Nucleotidase (dGMP) (EC 3.1.3.5, 3.1.3.89), encoded by EUDG_RS04130.
- 3,5-cyclic GMP(1-) + Water => GMP + proton in the cytosol. 3, 5-Cyclic-Nucleotide Phosphodiesterase (EC 3.1.4.17, 3.1.4.35), encoded by EUDG_RS13415.
- ATP + GMP <=> ADP + GDP in the cytosol. Guanylate Kinase (GMP:ATP) (EC 2.7.4.8), encoded by (EUDG_RS08080 or WP_001295237.1 or EUDG_RS10305) or (WP_001295237.1 or EUDG_RS10305 or EUDG_RS08080).
- dATP + GMP <=> dADP + GDP in the cytosol. guanylate kinase (GMPdATP) (EC 2.7.4.8), encoded by EUDG_RS10305 or WP_001295237.1 or EUDG_RS08080.
- AMP + dATP <=> ADP + dADP in the cytosol. adenylate kinase (dATP), encoded by 1048265.3.4483_17.peg.
- ATP + dADP <=> ADP + dATP in the cytosol. Nucleoside-Diphosphate Kinase (ATP:dADP) (EC 2.7.4.6), encoded by EUDG_RS16250 or WP_000963837.1.
- ATP + dAMP(2-) <=> ADP + dADP in the cytosol. ATP:AMP Phosphotransferase Ec:2.7.4.11, encoded by EUDG_RS04160 or WP_001220233.1.
- GMP + 2 proton + Nicotinamide adenine dinucleotide phosphate - reduced => IMP + Nicotinamide adenine dinucleotide phosphate + Ammonium in the cytosol. GMP Reductase (EC 1.7.1.7), encoded by 1048265.3.4103.peg.
- L-aspartate + GTP + IMP => N6-(1,2-Dicarboxyethyl)-AMP + GDP + 2 proton + hydrogenphosphate in the cytosol. Adenylosuccinate Synthase (EC 6.3.4.4), encoded by 1048265.3.3750.peg.
- Water + IMP + Nicotinamide adenine dinucleotide => proton + Nicotinamide adenine dinucleotide - reduced + Xanthosine 5-phosphate in the cytosol. IMP Dehydrogenase (EC 1.1.1.205), encoded by 1048265.3.1891_19.peg.
- ATP + L-glutamine + Water + Xanthosine 5-phosphate => AMP + L-glutamate + GMP + 2 proton + Diphosphate in the cytosol. GMP Synthase (EC 6.3.5.2), encoded by 1048265.3.1892_17.peg.
- GMP + Water => Guanosine + hydrogenphosphate in the cytosol. 5-Nucleotidase (GMP) (EC 3.1.3.5), encoded by EUDG_RS04130.
- Guanosine + Water => Guanine + D-ribose in the cytosol. Guanosine ribohydrolase (EC 3.2.2.1), encoded by EUDG_RS18410 or EUDG_RS06305.
- ATP + Guanosine => ADP + GMP + proton in the cytosol. guanosine kinase (EC 2.7.1.73), encoded by EUDG_RS04145.
- Guanosine + Water + proton <=> Ammonium + xanthosine in the cytosol. Guanosine Aminohydrolase (EC 3.5.4.15), encoded by EUDG_RS19050.
- Water + xanthosine => D-ribose + Xanthine in the cytosol. Xanthosine hydrolase (EC 3.2.2.8), encoded by EUDG_RS18410 or EUDG_RS06305.
- Water + Xanthosine 5-phosphate => hydrogenphosphate + xanthosine in the cytosol. 5-Nucleotidase (XMP) (EC 3.1.3.5), encoded by EUDG_RS04130.
- ADP + Reduced thioredoxin => dADP + Water + Oxidized thioredoxin in the cytosol. Ribonucleoside-Diphosphate Reductase (ADP) (EC 1.17.4.1), encoded by EUDG_RS18080 or (EUDG_RS15615 and EUDG_RS15625 and EUDG_RS15620) or EUDG_RS18085.
- GDP + Reduced thioredoxin => dGDP + Water + Oxidized thioredoxin in the cytosol. Ribonucleoside-Diphosphate Reductase (GDP) (EC 1.17.4.1), encoded by EUDG_RS18080 or (EUDG_RS15615 and EUDG_RS15625 and EUDG_RS15620) or EUDG_RS18085.
- Reduced thioredoxin + UDP => dUDP + Water + Oxidized thioredoxin in the cytosol. Ribonucleoside-Diphosphate Reductase (UDP) (EC 1.17.4.1), encoded by EUDG_RS18080 or (EUDG_RS15625 and EUDG_RS15615 and EUDG_RS15620) or EUDG_RS18085.
- ATP + Reduced thioredoxin => dATP + Water + Oxidized thioredoxin in the cytosol. ribonucleoside-triphosphate reductase (ATP) (EC 1.17.4.2), encoded by EUDG_RS07190.
- GTP + Reduced thioredoxin => dGTP + Water + Oxidized thioredoxin in the cytosol. ribonucleoside-triphosphate reductase (GTP) (EC 1.17.4.2), encoded by EUDG_RS07190.
- ATP + proton + sulfate => 5-adenylyl sulfate(2-) + Diphosphate in the cytosol. Sulfate Adenylyltransferase (EC 2.7.7.4), encoded by 1048265.3.2120_9.peg or 1048265.3.2121_10.peg.
- 5-adenylyl sulfate(2-) + ATP => ADP + proton + Phosphoadenosine phosphosulfate in the cytosol. Adenylyl-Sulfate Kinase (EC 2.7.1.25), encoded by 1048265.3.2119.peg.
- ATP + Thymidine => ADP + dTMP + proton in the cytosol. Thymidine Kinase (ATP:Thymidine) (EC 2.7.1.145, 2.7.1.21), encoded by (EUDG_RS23755 or WP_000068079.1) or WP_001173673.1.
- ATP + UMP <=> ADP + UDP in the cytosol. UMP Kinase (EC 2.7.4.14, 2.7.4.22, 2.7.4.4), encoded by (EUDG_RS04160 or WP_001220233.1) or (EUDG_RS10305 or WP_001295237.1 or EUDG_RS08080).
- Cytidine + ITP(3-) => CMP + proton + IDP(3-) in the cytosol. ITPcytidine 5-phosphotransferase (EC 2.7.4.14), encoded by (EUDG_RS01885 or WP_000125016.1) or (WP_000808376.1 or EUDG_RS14955).
- ATP + IDP(3-) <=> ADP + ITP(3-) in the cytosol. Nucleoside-Diphosphate Kinase (ATP:IDP) (EC 2.7.4.6), encoded by EUDG_RS16250 or WP_000963837.1.

Genes: EUDG_RS07300, WP_001065695.1, EUDG_RS10215, 1048265.3.4483_17.peg, EUDG_RS04160, WP_001220233.1, EUDG_RS13315, EUDG_RS09535, WP_000281680.1, EUDG_RS05960, WP_001269527.1, EUDG_RS13405, WP_000917112.1, 1048265.3.2119.peg, 1048265.3.3750.peg, EUDG_RS19345, WP_001060231.1, EUDG_RS06210, EUDG_RS07295, EUDG_RS13415, EUDG_RS15065, EUDG_RS12720, WP_000207685.1, EUDG_RS18860, WP_001295424.1, WP_000808376.1, EUDG_RS14955, EUDG_RS01885, WP_000125016.1, WP_000567490.1, EUDG_RS21450, WP_001234767.1, EUDG_RS18865, EUDG_RS08080, WP_001295237.1, EUDG_RS10305, EUDG_RS24330, WP_001257000.1, EUDG_RS23755, WP_000068079.1, WP_001173673.1, EUDG_RS06515, WP_000224877.1, WP_000084573.1, 1048265.3.4103.peg, 1048265.3.1892_17.peg, EUDG_RS18410, EUDG_RS06305, EUDG_RS04145, EUDG_RS09675, WP_001384924.1, EUDG_RS05060, EUDG_RS14610, EUDG_RS14605, EUDG_RS14600, 1048265.3.1891_19.peg, EUDG_RS16250, WP_000963837.1, 1048265.3.1903_16.peg, EUDG_RS04130, WP_000057094.1, EUDG_RS10295, EUDG_RS15045, EUDG_RS16785, EUDG_RS18080, EUDG_RS15615, EUDG_RS15625, EUDG_RS15620, EUDG_RS18085, EUDG_RS07190, 1048265.3.2120_9.peg, 1048265.3.2121_10.peg, 1048265.3.2203_20.peg, EUDG_RS19050